D-galactose degradation I (Leloir pathway) in an organism or community that the file does not name
Subsystem of bin_084 (David-Lee86/min-com-choc), a genome-scale metabolic model of an organism or community that the file does not name. It holds 5 reactions and 10 genes.

reaction | equation | compartment | EC | gene rule | PMID
D-galactose 1-epimerase | β-D-galactopyranose => α-D-galactopyranose | cytosol | - | (bin_084_contig1_551601_552341_+) or (bin_084_contig1_552362_552628_+) | -
galactokinase | α-D-galactopyranose + ATP => H+ + α-D-galactose 1-phosphate + ADP | cytosol | - | (bin_084_contig1_549308_549661_+) or (bin_084_contig1_549661_550458_+) or (bin_084_contig1_550975_551607_+) or (bin_084_contig1_550460_550927_+) | -
UDPglucose:alpha-D-galactose-1-phosphate uridylyltransferase | UDP-α-D-glucose + α-D-galactose 1-phosphate => UDP-α-D-galactose + α-D-glucopyranose 1-phosphate | cytosol | - | (bin_084_contig1_549308_549661_+) or (bin_084_contig1_549661_550458_+) | -
UDPglucose 4-epimerase | UDP-α-D-glucose <=> UDP-α-D-galactose | cytosol | - | (bin_084_contig3_422265_423062_+) or (bin_084_contig3_423092_424246_+) | -
alpha-D-Glucose 1-phosphate 1,6-phosphomutase | α-D-glucopyranose 1-phosphate <=> D-glucopyranose 6-phosphate | cytosol | - | (bin_084_contig1_588045_588881_-) or (bin_084_contig1_588977_589684_-) | -